SRR9275368.asm1 (Gibbons-Lab/2021_microbiome_course_data): Amino acid metabolism: Valine, Leucine and Isoleucine biosynthesis
Organism: an organism or community that the file does not name
3 reactions and 3 genes.
The model file names no subsystems; reactions are grouped by the subsystem or pathway that their identifiers have in BiGG, VMH, KEGG or MetaCyc, so a group may be only a fragment of its pathway.

- 2-(alpha-Hydroxyethyl)thiamine diphosphate + Pyruvate → (S)-2-Acetolactate + Thiamine diphosphate in the cytosol. Acetolactate synthase (step 2), encoded by k141_211_36 or k141_211_37.
- (S)-2-Aceto-2-hydroxybutanoate → (R)-3-Hydroxy-3-methyl-2-oxopentanoate in the cytosol. Ketol-acid reductoisomerase, encoded by k141_1_93.
- (R)-3-Hydroxy-3-methyl-2-oxopentanoate + H+ + NADPH → (R)-2,3-Dihydroxy-3-methylpentanoate + NADP+ in the cytosol. Ketol-acid reductoisomerase, (R)-2,3-Dihydroxy-3-methylpentanoate forming, encoded by k141_1_93.